AGORA2 Escherichia coli O26 H11 str 11368: Reactions with no subsystem
Organism: Escherichia coli O26 H11 str 11368
36 reactions and 11 genes.

1. ATP synthase (four protons for one ATP), periplasmatic
   ADP [cytosol] + 4 H+ [periplasm] + phosphate [cytosol] -> ATP [cytosol] + H2O [cytosol] + 3 H+ [cytosol]

2. cytochrome oxidase bd (ubiquinol-8: 2 protons), periplasmatic
   2 H+ [cytosol] + 0.5 O2 [cytosol] + Ubiquinol-8 [cytosol] -> H2O [cytosol] + 2 H+ [periplasm] + Ubiquinone-8 [cytosol]

3. formate dehydrogenase (quinone-8: 2 protons), periplasmatic
   Formate [cytosol] + 3 H+ [cytosol] + Ubiquinone-8 [cytosol] -> CO2 [cytosol] + 2 H+ [periplasm] + Ubiquinol-8 [cytosol]

4. FMNH2-dependent monooxygenase, EC 1.14.14.5
   Reduced FMN + Isethionic acid + O2 -> FMN + glycolaldehyde + H2O + H+ + Sulfite  (cytosol)
   Genes: ECO26_RS05595
   MetaNetX MNXR82815

5. FMNH2-dependent monooxygenase (methanesulfonate), EC 1.14.14.34, 1.14.14.5, 1.14.14.
   Reduced FMN + methanesulfonate + O2 -> formaldehyde + FMN + H2O + H+ + Sulfite  (cytosol)
   Genes: ECO26_RS05595
   MetaNetX MNXR82816

6. FMNH2-dependent monooxygenase (ethanesulfonate)
   ethanesulfonate + Reduced FMN + O2 -> Acetaldehyde + FMN + H2O + H+ + Sulfite  (cytosol)
   Genes: ECO26_RS05595
   MetaNetX MNXR82817

7. FMNH2-dependent monooxygenase (butanesulfonate), EC 1.14.14.5
   butanesulfonate + Reduced FMN + O2 -> Butanal + FMN + H2O + H+ + Sulfite  (cytosol)
   Genes: ECO26_RS05595
   MetaNetX MNXR82818

8. FMN-dependent monooxygenase (hexanesulfonate)
   Reduced FMN + hexanesulfonate + O2 -> FMN + H2O + H+ + hexanal + Sulfite  (cytosol)
   Genes: ECO26_RS05595
   MetaNetX MNXR94327

9. FMNH2-dependent monooxygenase (sulfoacetate)
   Reduced FMN + O2 + sulfoacetate -> FMN + glyoxylate + H2O + H+ + Sulfite  (cytosol)
   Genes: ECO26_RS05595
   MetaNetX MNXR82820

10. frdo, EC 1.18.1.2
   Reduced ferredoxin + NADP+ -> Oxidized ferredoxin + H+ + NADPH  (cytosol)
   Genes: ECO26_RS24475

11. hydrogen:ferredoxin oxidoreductase, EC 1.12.7.2
   Reduced ferredoxin -> Oxidized ferredoxin + Hydrogen  (cytosol)

12. hydrogenase (ubiquinone-8: 2 protons), periplasmatic
   Hydrogen [cytosol] + 2 H+ [cytosol] + Ubiquinone-8 [cytosol] -> 2 H+ [periplasm] + Ubiquinol-8 [cytosol]

13. Hydrogenase (menaquinone8: 2 protons), periplasmatic
   Hydrogen [cytosol] + 2 H+ [cytosol] + Menaquinone 8 [cytosol] -> 2 H+ [periplasm] + Menaquinol 8 [cytosol]

14. Cytochrome oxidase, proton pump (Menaquinol), periplasmatic
   4 H+ [cytosol] + Menaquinol 8 [cytosol] + 0.5 O2 [cytosol] -> H2O [cytosol] + 4 H+ [periplasm] + Menaquinone 8 [cytosol]

15. NADH dehydrogenase (menaquinone-8 & 0 protons), EC 1.6.5.3
   H+ + Menaquinone 8 + NADH -> Menaquinol 8 + NAD+  (cytosol)
   Genes: ECO26_RS07615
   MetaNetX MNXR83428

16. cytochrome oxidase bd (menaquinol-8: 2 protons), periplasmatic
   2 H+ [cytosol] + Menaquinol 8 [cytosol] + 0.5 O2 [cytosol] -> H2O [cytosol] + 2 H+ [periplasm] + Menaquinone 8 [cytosol]

17. bio1
   0.0079397 10-Formyltetrahydrofolate + 0.0079397 2-Demethylmenaquinone 8 + 0.0079397 5-Methyltetrahydrofolate + 0.0079397 acyl carrier protein + 0.0018061 Peptidoglycan polymer (n subunits) + 0.0079397 Adenosylcobalamin + 0.26756 L-alanine + 0.0079397 S-Adenosyl-L-methionine + 0.1934 L-arginine + 0.14833 L-asparagine + 0.14833 L-aspartate + 41.2914 ATP + 0.0079397 calcium(2+) + 0.0079397 Chloride + 0.0085871 cardiolipin (tetraoctadecanoyl, n-C18:0) + 0.0085871 cardiolipin (14-methyl-hexadecanoyl, anteiso-C17) + 0.0085871 cardiolipin (15-methyl-hexadecanoyl, iso-C17) + 0.0079397 CoA + 0.0079397 Co2+ + 0.025039 core oligosaccharide lipid A + 0.026124 CTP + 0.0079397 Cu2+ + 0.056954 L-cysteine + 0.013275 dATP + 0.013598 dCTP + 0.013598 dGTP + DNA replication + 0.02504 dTDP-L-rhamnose + 0.013275 dTTP + 0.0079397 FAD + 0.0079397 Fe2+ + 0.0079397 Fe3+ + 0.261 L-glutamine + 0.261 L-glutamate + 0.40933 Glycine + 0.0079397 Reduced glutathione + 0.042403 GTP + 41.257 H+ + 0.081948 L-histidine + 0.27043 L-isoleucine + 0.0079397 potassium + 0.02504 KDO(2)-lipid IV(A) with laurate + 0.34746 L-leucine + 0.3237 L-lysine + 0.1135 L-methionine + 0.0079397 magnesium + 0.0079397 Mn2+ + 0.0079397 Menaquinone 8 + 0.0079397 NAD+ + 0.0079397 NADP+ + 0.0085871 phosphatidylethanolamine (dioctadecanoyl, n-C18:0) + 0.0085871 Phosphatidylethanolamine (14-methyl-hexadecanoyl, anteiso-C17) + 0.0085871 Phosphatidylethanolamine (15-methyl-hexadecanoyl, iso-C17) + 0.0085871 Phosphatidylglycerol (dioctadecanoyl, n-C18:0) + 0.0085871 Phosphatidylglycerol (14-methyl-hexadecanoyl, anteiso-C17) + 0.0085871 Phosphatidylglycerol (15-methyl-hexadecanoyl, iso-C17) + 0.17619 L-phenylalanine + 0.0079397 Protoheme + 0.16103 L-proline + Protein biosynthesis + 0.0079397 Putrescine + 0.0079397 Pyridoxal 5-phosphate + 0.0079397 Ubiquinone-8 + 0.0079397 Riboflavin + RNA transcription + 0.21675 L-serine + 0.0079397 Siroheme + 0.0079397 sulfate + 0.0079397 Spermidine + 0.0079397 5,6,7,8-Tetrahydrofolate + 0.0079397 Thiamine diphosphate + 0.18684 L-threonine + 0.054496 L-tryptophan + 0.11104 L-tyrosine + 0.0018061 Undecaprenyl diphosphate + 0.028225 UTP + 0.30772 L-valine + 0.0079397 Zinc -> 0.0072242 Peptidoglycan polymer (n-1 subunits) + 41.257 ADP + 0.0079397 apoprotein + Produced biomass + 0.0079397 Cobinamide + 0.0079397 5,6-Dimethylbenzimidazole + 45.354 H2O + 41.2491 phosphate + 0.18489 Diphosphate  (cytosol)

18. Dimethyl sulfoxide reductase (Menaquinol 8), EC 1.8.5.3
   Dimethyl sulfoxide + Menaquinol 8 -> Dimethyl sulfide + H2O + Menaquinone 8  (cytosol)
   Genes: ECO26_RS05385 and ECO26_RS05380 and ECO26_RS05390
   MetaNetX MNXR26703

19. Dimethyl sulfoxide reductase (Menaquinol), periplasmatic
   Dimethyl sulfoxide [periplasm] + Menaquinol 8 [cytosol] -> Dimethyl sulfide [periplasm] + H2O [periplasm] + Menaquinone 8 [cytosol]

20. Ammonia-forming cytochrome c nitrite reductase, periplasmic (Menaquinol), periplasmatic
   2 H+ [periplasm] + 3 Menaquinol 8 [cytosol] + Nitrite [periplasm] -> 2 H2O [periplasm] + 3 Menaquinone 8 [cytosol] + Ammonium [periplasm]

21. Nitrate reductase (Menaquinol-8), periplasmatic
   2 H+ [cytosol] + Menaquinol 8 [cytosol] + Nitrate [cytosol] -> H2O [cytosol] + 2 H+ [periplasm] + Menaquinone 8 [cytosol] + Nitrite [cytosol]

22. Cytochrome c nitrite reductase, EC 1.7.2.2
   6 Ferricytochrome c + 2 H2O + Ammonium <-> 6 Ferrocytochrome C + 8 H+ + Nitrite  (cytosol)
   Genes: ECO26_RS27340
   MetaNetX MNXR93873

23. Respiratory nitrate reductase, periplasmic (Menaquinol), periplasmatic
   Menaquinol 8 [cytosol] + Nitrate [periplasm] -> H2O [periplasm] + Menaquinone 8 [cytosol] + Nitrite [periplasm]

24. Ammonia-forming cytochrome c nitrite reductase, periplasmic (Ubiquinol), periplasmatic
   2 H+ [periplasm] + Nitrite [periplasm] + 3 Ubiquinol-8 [cytosol] -> 2 H2O [periplasm] + Ammonium [periplasm] + 3 Ubiquinone-8 [cytosol]

25. Trimethylamine N-oxide reductase (menaquinol 8), EC 1.6.6.9
   H+ + Menaquinol 8 + Trimethylamine N-oxide -> H2O + Menaquinone 8 + trimethylamine  (cytosol)
   Genes: ECO26_RS05385 and ECO26_RS05390 and ECO26_RS05380
   MetaNetX MNXR26708

26. Trimethylamine N-oxide reductase menaquinol 8 (extracellular) irreversible, periplasmatic
   H+ [periplasm] + Menaquinol 8 [cytosol] + Trimethylamine N-oxide [periplasm] -> H2O [periplasm] + Menaquinone 8 [cytosol] + trimethylamine [periplasm]

27. Trimethylamine N-oxide reductase demethylmenaquinol 8 (extracellular), periplasmatic
   2-Demethylmenaquinol 8 [cytosol] + H+ [periplasm] + Trimethylamine N-oxide [periplasm] <-> 2-Demethylmenaquinone 8 [cytosol] + H2O [periplasm] + trimethylamine [periplasm]

28. Hydrogenase (Demethylmenaquinone-8: 2 protons), EC 1.12.99.6
   2-Demethylmenaquinone 8 + Hydrogen -> 2-Demethylmenaquinol 8  (cytosol)
   Genes: (ECO26_RS08050 or ECO26_RS21500) and (ECO26_RS08055 or ECO26_RS21485)
   MetaNetX MNXR69268

29. Dimethyl sulfoxide reductase (Demethylmenaquinol 8), EC 1.8.5.3
   2-Demethylmenaquinol 8 + Dimethyl sulfoxide -> 2-Demethylmenaquinone 8 + Dimethyl sulfide + H2O  (cytosol)
   Genes: ECO26_RS05385 and ECO26_RS05390 and ECO26_RS05380
   MetaNetX MNXR26772

30. NADH dehydrogenase (demethylmenaquinone-8 & 0 protons), EC 1.6.5.3
   2-Demethylmenaquinone 8 + H+ + NADH -> 2-Demethylmenaquinol 8 + NAD+  (cytosol)
   Genes: ECO26_RS07615
   MetaNetX MNXR26765

31. Dimethyl sulfoxide reductase (2-demethylmenaquinone), periplasmatic
   2-Demethylmenaquinol 8 [cytosol] + Dimethyl sulfoxide [periplasm] -> 2-Demethylmenaquinone 8 [cytosol] + Dimethyl sulfide [periplasm] + H2O [periplasm]

32. Trimethylamine N-oxide reductase (demethylmenaquinol 8), EC 1.6.6.9
   2-Demethylmenaquinol 8 + H+ + Trimethylamine N-oxide -> 2-Demethylmenaquinone 8 + H2O + trimethylamine  (cytosol)
   Genes: ECO26_RS05390 and ECO26_RS05380 and ECO26_RS05385
   MetaNetX MNXR26771

33. NADH dehydrogenase (ubiquinone-8 ), EC 1.6.5.3
   H+ + NADH + Ubiquinone-8 -> NAD+ + Ubiquinol-8  (cytosol)
   Genes: ECO26_RS07615
   MetaNetX MNXR83430

34. NADH dehydrogenase (ubiquinone-8 & 3.5 protons), periplasmatic
   4.5 H+ [cytosol] + NADH [cytosol] + Ubiquinone-8 [cytosol] -> 3.5 H+ [periplasm] + NAD+ [cytosol] + Ubiquinol-8 [cytosol]

35. Nitrate reductase (Ubiquinol-8), periplasmatic
   2 H+ [cytosol] + Nitrate [cytosol] + Ubiquinol-8 [cytosol] -> H2O [cytosol] + 2 H+ [periplasm] + Nitrite [cytosol] + Ubiquinone-8 [cytosol]

36. Respiratory nitrate reductase, periplasmic (Ubiquinol), periplasmatic
   Nitrate [periplasm] + Ubiquinol-8 [cytosol] -> H2O [periplasm] + Nitrite [periplasm] + Ubiquinone-8 [cytosol]